Glycine, serine and threonine metabolism in an organism or community that the file does not name
Subsystem of GCF_003149285.1 (pascalaldo/bigg_models_data), a genome-scale metabolic model of an organism or community that the file does not name. It holds 3 reactions and 2 genes.
The model file names no subsystems; reactions are grouped by the subsystem or pathway that their identifiers have in BiGG, VMH, KEGG or MetaCyc, so a group may be only a fragment of its pathway.

1. SERDA
   L-Serine => 2-aminoprop-2-enoate + H2O + H+  (cytosol)
   Genes: CLOINNGCF_003149285_03725

2. APDH
   2-aminoprop-2-enoate + H2O + H+ => Ammonium + Pyruvate  (cytosol)

3. Serine racemase (SERR), EC 5.1.1.10, 5.1.1.18
   L-Serine <=> D-Serine  (cytosol)
   Genes: CLOINNGCF_003149285_11435

Genes: CLOINNGCF_003149285_03725, CLOINNGCF_003149285_11435